# De Novo Triacylglycerol Biosynthesis TG(i-22:0/i-21:0/14:0) (SMP0042365, PW043269)

Organism: Homo sapiens
Category: Metabolic

## Description
A triglyceride (TG, triacylglycerol, TAG, or triacylglyceride) is an ester derived from glycerol and three fatty acids. Triglycerides are the main constituents of body fat in humans and other animals, as well as vegetable fat. They are also present in the blood to enable the bidirectional transference of adipose fat and blood glucose from the liver, and are a major component of human skin oils. (Wikipedia) De novo biosynthesis of triglycerides is also known as the phosphatidic acid pathway, and it is mainly associated with the liver and adipose tissue. All membrane-localized enzymes are coloured dark green in the image. First, dihydroxyacetone phosphate (or glycerone phosphate) from glycolysis is used by the cytosolic enzyme glycerol-3-phosphate dehydrogenase [NAD(+)] to synthesize sn-glycerol 3-phosphate. Second, the mitochondrial outer membrane enzyme glycerol-3-phosphate acyltransferase esterifies an acyl-group to the sn-1 position of sn-glycerol 3-phosphate to form 1-acyl-sn-glycerol 3-phosphate (lysophosphatidic acid or LPA). The next three steps are localized to the endoplasmic reticulum membrane. The enzyme 1-acyl-sn-glycerol-3-phosphate acyltransferase converts LPA into phosphatidic acid (1,2-diacyl-sn-glycerol 3-phosphate) by esterifying an acyl-group to the sn-2 position of the glycerol backbone. Next, magnesium-dependent phosphatidate phosphatase catalyzes the conversion of phosphatidic acid into diacylglycerol. Last, the enzyme diacylglycerol O-acyltransferase synthesizes triacylglycerol from diacylglycerol and a fatty acyl-CoA.

## Proteins
Glycerol-3-phosphate acyltransferase 1, mitochondrial (GPAM, Q9HCL2); Glycerol-3-phosphate dehydrogenase [NAD(+)], cytoplasmic (GPD1, P21695); 1-acyl-sn-glycerol-3-phosphate acyltransferase alpha (AGPAT1, Q99943); Diacylglycerol O-acyltransferase 1 (DGAT1, O75907); Phosphatidate phosphatase LPIN1 (LPIN1, Q14693)

## Metabolites
Coenzyme A; DG(i-22:0/i-21:0/0:0); Dihydroxyacetone phosphate; Glycerol 3-phosphate; Hydrogen Ion; Isodocosanoyl-CoA; Isoheneicosanoyl-CoA; LPA(i-22:0/0:0); NAD; NADH; PA(i-22:0/i-21:0); Phosphate; TG(i-22:0/i-21:0/14:0); Tetradecanoyl-CoA; Water

## Reactions
1. NADH + Dihydroxyacetone phosphate + Hydrogen Ion => NAD + Glycerol 3-phosphate; catalyst: Glycerol-3-phosphate dehydrogenase [NAD(+)], cytoplasmic (GPD1)
2. Isodocosanoyl-CoA + Glycerol 3-phosphate => Coenzyme A + LPA(i-22:0/0:0); catalyst: Glycerol-3-phosphate acyltransferase 1, mitochondrial (GPAM)
3. Isoheneicosanoyl-CoA + LPA(i-22:0/0:0) => Coenzyme A + PA(i-22:0/i-21:0); catalyst: 1-acyl-sn-glycerol-3-phosphate acyltransferase alpha (AGPAT1)
4. Water + PA(i-22:0/i-21:0) => DG(i-22:0/i-21:0/0:0) + Phosphate; catalyst: Phosphatidate phosphatase LPIN1 (LPIN1)
5. DG(i-22:0/i-21:0/0:0) + Tetradecanoyl-CoA => Coenzyme A + TG(i-22:0/i-21:0/14:0); catalyst: Diacylglycerol O-acyltransferase 1 (DGAT1)

## Linked pathways
Glycolysis via Dihydroxyacetone phosphate

## References
PMID 18238778, PMID 21873652, PMID 16214399, PMID 8944226, PMID 24549054, PMID 7772607, PMID 14702039, PMID 17974005